Organism: Saccharomyces cerevisiae
Category: Metabolite Pathway / Metabolic

Steps
1. Hydrogen Ion + Glycerone phosphate + NADPH => NADP + Glycerol 3-phosphate
2. (2E)-Hexadecenoyl-CoA + Glycerol 3-phosphate => Coenzyme A + 1-palmitoylglycerol 3-phosphate; catalysed by Glycerol-3-phosphate O-acyltransferase (GPT2, SCT1)
3. Palmityl-CoA + 1-palmitoylglycerol 3-phosphate => Coenzyme A + PA(14:1(11Z)/15:0); catalysed by oleoyl-CoA: lysophosphatidate acyltransferase (LOA1, ALE1, TGL4, SLC1, TGL5)
4. Transport: PA(14:1(11Z)/15:0) [Mitochondrial Outer Membrane] => PA(14:1(11Z)/15:0) [Inner Membrane]; transporter: Ups1/Mdm35p heterodimer (UPS1, MDM35)
5. Transport: PA(14:1(11Z)/15:0) [Endoplasmic Reticulum] => PA(14:1(11Z)/15:0) [Mitochondrial Outer Membrane]; transporter: ERMES COMPLEX (MMM1, MDM12, MDM10, MDM34)
6. Cytidine triphosphate + Hydrogen Ion + PA(14:1(11Z)/15:0) => CDP-DG(14:1(11Z)/15:0) + Pyrophosphate; catalysed by Phosphatidate cytidylyltransferase (CDS1, TAM41); EC 2.7.7.41
7. CDP-DG(14:1(11Z)/15:0) + Glycerol 3-phosphate => Cytidine monophosphate + PGP(16:0/16:0) + Hydrogen Ion; catalysed by CDP-diacylglycerol--glycerol-3-phosphate 3-phosphatidyltransferase (PGS1); EC 2.7.8.5
8. Water + PGP(16:0/16:0) => PG(16:0/16:0) + Phosphate; catalysed by Phosphatidylglycerophosphatase GEP4, mitochondrial (GEP4); EC 3.1.3.27
9. PG(16:0/16:0) + CDP-DG(20:1(13Z)/23:1(11Z)) => Cytidine monophosphate + Hydrogen Ion + CL(14:1(11Z)/15:0/20:1(13Z)/23:1(11Z)); catalysed by Cardiolipin synthase (CMP-forming) (CRD1); EC 2.7.8.41
10. CL(14:1(11Z)/15:0/20:1(13Z)/23:1(11Z)) => CL(14:1(11Z)/15:0/20:1(13Z)/23:1(11Z)) (the change is not specified)
11. CL(14:1(11Z)/15:0/20:1(13Z)/23:1(11Z)) => 1-MLCL(0:0/16:0/16:0/16:0); catalysed by lipase Cldp1 (CENPK1137D_3078)
12. 1-MLCL(0:0/16:0/16:0/16:0) => 2-MLCL(16:0/16:0/16:0/0:0)
13. 2-MLCL(16:0/16:0/16:0/0:0) => 2-MLCL(16:0/16:0/16:0/0:0) (the change is not specified)
14. 2-MLCL(16:0/16:0/16:0/0:0) => CL(14:1(11Z)/15:0/20:1(13Z)/23:1(11Z)); catalysed by transacylase Taz1p (CENPK1137D_1833)

Proteins
Glycerol-3-phosphate O-acyltransferase 2 (GPT2, P36148); Glycerol-3-phosphate O-acyltransferase 1 (SCT1, P32784); acyl-CoA:lyso-phospholipid acyltransferase (ALE1, Q08548); Probable 1-acyl-sn-glycerol-3-phosphate acyltransferase (SLC1, P33333); Lipase 4 (TGL4, P36165); Lysophosphatidic acid:oleoyl-CoA acyltransferase 1 (LOA1, Q06508); Lipase 5 (TGL5, Q12043); CDP-diacylglycerol--glycerol-3-phosphate 3-phosphatidyltransferase (PGS1, P25578); Phosphatidate cytidylyltransferase, mitochondrial (TAM41, P53230); Phosphatidylglycerophosphatase GEP4, mitochondrial (GEP4, P38812); Protein UPS1, mitochondrial (UPS1, Q05776); Mitochondrial distribution and morphology protein 34 (MDM34, P53083); Phosphatidate cytidylyltransferase (CDS1, P38221); Mitochondrial distribution and morphology protein 35 (MDM35, O60200); Maintenance of mitochondrial morphology protein 1 (MMM1, P41800); Mitochondrial distribution and morphology protein 10 (MDM10, P18409); Mitochondrial distribution and morphology protein 12 (MDM12, Q92328); Cardiolipin synthase (CMP-forming) (CRD1, Q07560); lipase Cldp1 (CENPK1137D_3078, N1P9W4); transacylase Taz1p (CENPK1137D_1833, N1NWI7)

Metabolites
(2E)-Hexadecenoyl-CoA; 1-MLCL(0:0/16:0/16:0/16:0); 1-palmitoylglycerol 3-phosphate; 2-MLCL(16:0/16:0/16:0/0:0); CDP-DG(14:1(11Z)/15:0); CDP-DG(20:1(13Z)/23:1(11Z)); CL(14:1(11Z)/15:0/20:1(13Z)/23:1(11Z)); Coenzyme A; Cytidine monophosphate; Cytidine triphosphate; Glycerol 3-phosphate; Glycerone phosphate; Hydrogen Ion; NADP; NADPH; PA(14:1(11Z)/15:0); PG(16:0/16:0); PGP(16:0/16:0); Palmityl-CoA; Phosphate; Pyrophosphate; Water

Description
The biosynthesis of cardiolipin (CL) begins in the endoplasmic reticulum. Glycerone phosphate interacts with an NADPH resulting in the release of NADP and glycerol 3-phosphate. Glycerol 3-phosphate reacts with glycerol-3-phosphate O-acyltransferase resulting in the release of 1-acyl-sn-glycerol 3-phosphate (lysophosphatidic acid or LysoPA). The resulting compound reacts with an acyl-CoA via lysophosphatidate acyltransferase, resulting in the release of a phosphatidic acid (PA or 1,2-diacyl-sn-glycerol 3-phosphate). Phosphatidic acid is transported to the mitochondrial outer membrane. Once in, it gets transported into the mitochondrial inner membrane. The phosphatidic acid reacts with cytidine triphosphate through a phosphatidate cytidyltransferase resulting in the release of a CDP-diacylglycerol (CDP-DG). The resulting compound reacts with a glycerol 3-phosphate through a CDP-diacylglycerol-glycerol-3-phosphate 3-phosphatidyltransferase resulting in the release of cytidine monophosphate and phosphatidylglycerophosphate (PGP). PGP reacts with phosphatidylglycerophosphatase GEP4 resulting in the release of phosphatidylglycerol (PG). PG reacts with a CDP-DG through a cardiolipin synthase resulting in the release of CL and cytidine monophosphate. Cardiolipin remodelling begins with the removal of an acyl chain to form 1-monolysocardiolipin (1-MLCL) via the lipase Cld1p. This is followed by the enzyme Taz1p transferring an acyl chain from a phospholipid (e.g. phosphatidylcholine) to reform cardiolipin.

References
PMID 8196651, PMID 7961476, PMID 15210723, PMID 7476212, PMID 8789261, PMID 9169874, PMID 11544256, PMID 8196765, PMID 24374639, PMID 7608137, PMID 1332308, PMID 8972579, PMID 8203164

Pathway: Cardiolipin Biosynthesis CL(14:1(11Z)/15:0/20:1(13Z)/23:1(11Z)) (SMP0008933, PW009791)